Cardiolipin Biosynthesis CL(20:2(11Z,14Z)/14:0/22:6(4Z,7Z,10Z,13Z,16Z,19Z)/20:3(11Z,14Z,17Z)) (SMP0661137)

Organism: Rattus norvegicus
Category: Metabolite Pathway / Metabolic

Summary:
Cardiolipin (CL) is an important component of the inner mitochondrial membrane where it constitutes about 20% of the total lipid composition. It is essential for the optimal function of numerous enzymes that are involved in mitochondrial energy metabolism (Wikipedia). Cardiolipin biosynthesis occurs mainly in the mitochondria, but there also exists an alternative synthesis route for CDP-diacylglycerol that takes place in the endoplasmic reticulum. This second route may supplement this pathway. All membrane-localized enzymes are coloured dark green in the image. First, dihydroxyacetone phosphate (or glycerone phosphate) from glycolysis is used by the cytosolic enzyme glycerol-3-phosphate dehydrogenase [NAD(+)] to synthesize sn-glycerol 3-phosphate. Second, the mitochondrial outer membrane enzyme glycerol-3-phosphate acyltransferase esterifies an acyl-group to the sn-1 position of sn-glycerol 3-phosphate to form 1-acyl-sn-glycerol 3-phosphate (lysophosphatidic acid or LPA). Third, the enzyme 1-acyl-sn-glycerol-3-phosphate acyltransferase converts LPA into phosphatidic acid (PA or 1,2-diacyl-sn-glycerol 3-phosphate) by esterifying an acyl-group to the sn-2 position of the glycerol backbone. PA is then transferred to the inner mitochondrial membrane to continue cardiolipin synthesis. Fourth, magnesium-dependent phosphatidate cytidylyltransferase catalyzes the conversion of PA into CDP-diacylglycerol. Fifth, CDP-diacylglycerol--glycerol-3-phosphate 3-phosphatidyltransferase synthesizes phosphatidylglycerophosphate (PGP). Sixth, phosphatidylglycerophosphatase and protein-tyrosine phosphatase dephosphorylates PGP to form phosphatidylglycerol (PG). Last, cardiolipin synthase catalyzes the synthesis of cardiolipin by transferring a phosphatidyl group from a second CDP-diacylglycerol to PG. It requires a divalent metal cation cofactor.

References:
PMID 15057822, PMID 22673903, PMID 15489334, PMID 15632090